One subsystem of SRR9275443.asm1 (Gibbons-Lab/2021_microbiome_course_data), a genome-scale metabolic model of an organism or community that the file does not name: 48 reactions and 22 genes.
The model file names no subsystems; reactions are grouped by the subsystem or pathway that their identifiers have in BiGG, VMH, KEGG or MetaCyc, so a group may be only a fragment of its pathway.

1. D-alanine-D-alanine ligase (reversible), EC 6.3.2.4
   2 D-Alanine + ATP <-> ADP + D-Alanyl-D-alanine + H+ + Phosphate  (cytosol)
   Genes: k141_66_5

2. UDP-N-acetylmuramoyl-L-alanyl-D-glutamyl-meso-2,6-diaminopimeloyl-D-alanyl-D-alanine synthetase, EC 6.3.2.10
   D-Alanyl-D-alanine + ATP + UDP-N-acetylmuramoyl-L-alanyl-D-gamma-glutamyl-meso-2,6-diaminopimelate -> ADP + H+ + Phosphate + UDP-N-acetylmuramoyl-L-alanyl-D-glutamyl-meso-2,6-diaminopimeloyl-D-alanyl-D-alanine  (cytosol)
   Genes: k141_28_29

3. Phospho-N-acetylmuramoyl-pentapeptide-transferase (meso-2,6-diaminopimelate), EC 2.7.8.13
   Undecaprenyl phosphate + UDP-N-acetylmuramoyl-L-alanyl-D-glutamyl-meso-2,6-diaminopimeloyl-D-alanyl-D-alanine -> Undecaprenyl-diphospho-N-acetylmuramoyl-L-alanyl-D-glutamyl-meso-2,6-diaminopimeloyl-D-alanyl-D-alanine + UMP  (cytosol)
   Genes: k141_28_30

4. UDP-N-acetylglucosamine-N-acetylmuramyl-(pentapeptide)pyrophosphoryl-undecaprenol N-acetylglucosamine transferase, EC 2.4.1.227
   UDP-N-acetyl-D-glucosamine + Undecaprenyl-diphospho-N-acetylmuramoyl-L-alanyl-D-glutamyl-meso-2,6-diaminopimeloyl-D-alanyl-D-alanine -> H+ + Undecaprenyl-diphospho-N-acetylmuramoyl-(N-acetylglucosamine)-L-ala-D-glu-meso-2,6-diaminopimeloyl-D-ala-D-ala + UDP  (cytosol)
   Genes: k141_28_33

5. Fatty-acid-CoA ligase (decanoate transport via vectoral Co-A coupling)
   ATP [cytosol] + CoA [cytosol] + Decanoate (n-C10:0) [periplasm] + H+ [periplasm] -> AMP [cytosol] + Decanoyl-CoA (n-C10:0CoA) [cytosol] + H+ [cytosol] + Diphosphate [cytosol]
   Genes: k141_16_15 or k141_52_79

6. Fatty-acid-CoA thioesterase (decanoate), EC 3.1.2.2
   Decanoyl-CoA (n-C10:0CoA) + H2O -> CoA + Decanoate (n-C10:0) + H+  (cytosol)
   Genes: k141_56_48

7. Fatty-acid-CoA ligase (dodecanoate transport via vectoral Co-A coupling)
   ATP [cytosol] + CoA [cytosol] + Dodecanoate (n-C12:0) [periplasm] + H+ [periplasm] -> AMP [cytosol] + Dodecanoyl-CoA (n-C12:0CoA) [cytosol] + H+ [cytosol] + Diphosphate [cytosol]
   Genes: k141_16_15 or k141_52_79

8. Fatty-acid-CoA thioesterase (dodecanoate), EC 3.1.2.2
   Dodecanoyl-CoA (n-C12:0CoA) + H2O -> CoA + Dodecanoate (n-C12:0) + H+  (cytosol)
   Genes: k141_56_48

9. Acyl-[acyl-carrier-protein] synthetase  (n-C12:0), EC 6.2.1.
   Acyl carrier protein + ATP + Dodecanoate (n-C12:0) -> AMP + Dodecanoyl-ACP (n-C12:0ACP) + Diphosphate  (cytosol)
   Genes: k141_16_15

10. Fatty-acyl-ACP hydrolase, EC 3.1.2.21
   Dodecanoyl-ACP (n-C12:0ACP) + H2O -> Acyl carrier protein + Dodecanoate (n-C12:0) + H+  (cytosol)
   Genes: k141_56_203

11. Acyl-[acyl-carrier-protein] synthetase  (n-C14:1), EC 6.2.1.20
   Acyl carrier protein + ATP + Tetradecenoate (n-C14:1) -> AMP + Diphosphate + Cis-tetradec-7-enoyl-[acyl-carrier protein] (n-C14:1)  (cytosol)
   Genes: k141_16_15

12. Fatty-acyl-ACP hydrolase, EC 3.1.2.14
   H2O + Cis-tetradec-7-enoyl-[acyl-carrier protein] (n-C14:1) -> Acyl carrier protein + H+ + Tetradecenoate (n-C14:1)  (cytosol)
   Genes: k141_56_203

13. Acyl-[acyl-carrier-protein] synthetase  (n-C16:1)
   Acyl carrier protein + ATP + Hexadecenoate (n-C16:1) -> AMP + Cis-hexadec-9-enoyl-[acyl-carrier protein] (n-C16:1) + Diphosphate  (cytosol)
   Genes: k141_16_15

14. Fatty-acyl-ACP hydrolase, EC 3.1.2.14
   H2O + Cis-hexadec-9-enoyl-[acyl-carrier protein] (n-C16:1) -> Acyl carrier protein + H+ + Hexadecenoate (n-C16:1)  (cytosol)
   Genes: k141_56_203

15. Acyl-[acyl-carrier-protein] synthetase  (n-C8:0), EC 6.2.1.
   Acyl carrier protein + ATP + Octanoate (n-C8:0) -> AMP + Octanoyl-ACP (n-C8:0ACP) + Diphosphate  (cytosol)
   Genes: k141_16_15

16. Fatty-acyl-ACP hydrolase, EC 3.1.2.21
   H2O + Octanoyl-ACP (n-C8:0ACP) -> Acyl carrier protein + H+ + Octanoate (n-C8:0)  (cytosol)

17. Fatty-acid-CoA ligase (tetradecanoate transport via vectoral Co-A coupling)
   ATP [cytosol] + CoA [cytosol] + H+ [periplasm] + Tetradecanoate (n-C14:0) [periplasm] -> AMP [cytosol] + H+ [cytosol] + Diphosphate [cytosol] + Tetradecanoyl-CoA (n-C14:0CoA) [cytosol]
   Genes: k141_16_15 or k141_52_79

18. Fatty-acid-CoA thioesterase (tetradecanoate), EC 3.1.2.2
   H2O + Tetradecanoyl-CoA (n-C14:0CoA) -> CoA + H+ + Tetradecanoate (n-C14:0)  (cytosol)
   Genes: k141_56_48

19. Fatty-acid-CoA ligase (tetradecenoate transport via vectoral Co-A coupling)
   ATP [cytosol] + CoA [cytosol] + H+ [periplasm] + Tetradecenoate (n-C14:1) [periplasm] -> AMP [cytosol] + H+ [cytosol] + Diphosphate [cytosol] + Tetradecenoyl-CoA (n-C14:1CoA) [cytosol]
   Genes: k141_16_15 or k141_52_79

20. Fatty-acid-CoA thioesterase (tetradecenoate)
   H2O + Tetradecenoyl-CoA (n-C14:1CoA) -> CoA + H+ + Tetradecenoate (n-C14:1)  (cytosol)
   Genes: k141_56_48

21. Fatty-acid-CoA ligase (hexadecanoate transport via vectoral Co-A coupling)
   ATP [cytosol] + CoA [cytosol] + H+ [periplasm] + Hexadecanoate (n-C16:0) [periplasm] -> AMP [cytosol] + H+ [cytosol] + Palmitoyl-CoA (n-C16:0CoA) [cytosol] + Diphosphate [cytosol]
   Genes: k141_16_15 or k141_52_79

22. Fatty-acid-CoA thioesterase (hexadecanoate), EC 3.1.2.2, 3.1.2.22
   H2O + Palmitoyl-CoA (n-C16:0CoA) -> CoA + H+ + Hexadecanoate (n-C16:0)  (cytosol)
   Genes: k141_56_48

23. Fatty-acid-CoA ligase (hexadecenoate transport via vectoral Co-A coupling)
   ATP [cytosol] + CoA [cytosol] + H+ [periplasm] + Hexadecenoate (n-C16:1) [periplasm] -> AMP [cytosol] + H+ [cytosol] + Hexadecenoyl-CoA (n-C16:1CoA) [cytosol] + Diphosphate [cytosol]
   Genes: k141_16_15 or k141_52_79

24. Fatty-acid-CoA thioesterase (hexadecenoate)
   H2O + Hexadecenoyl-CoA (n-C16:1CoA) -> CoA + H+ + Hexadecenoate (n-C16:1)  (cytosol)
   Genes: k141_56_48

25. Fatty-acid-CoA ligase (octadecanoate transport via vectoral Co-A coupling)
   ATP [cytosol] + CoA [cytosol] + H+ [periplasm] + Octadecanoate (n-C18:0) [periplasm] -> AMP [cytosol] + H+ [cytosol] + Diphosphate [cytosol] + Stearoyl-CoA (n-C18:0CoA) [cytosol]
   Genes: k141_16_15 or k141_52_79

26. Fatty-acid-CoA thioesterase (octadecanoate), EC 3.1.2.2
   H2O + Stearoyl-CoA (n-C18:0CoA) -> CoA + H+ + Octadecanoate (n-C18:0)  (cytosol)
   Genes: k141_56_48

27. Fatty-acid-CoA ligase (octadecenoate transport via vectoral Co-A coupling)
   ATP [cytosol] + CoA [cytosol] + H+ [periplasm] + Octadecenoate (n-C18:1) [periplasm] -> AMP [cytosol] + H+ [cytosol] + Octadecenoyl-CoA (n-C18:1CoA) [cytosol] + Diphosphate [cytosol]
   Genes: k141_16_15 or k141_52_79

28. Fatty-acid-CoA thioesterase (octadecenoate)
   H2O + Octadecenoyl-CoA (n-C18:1CoA) -> CoA + H+ + Octadecenoate (n-C18:1)  (cytosol)
   Genes: k141_56_48

29. Fatty-acid-CoA ligase (hexanoate transport via vectoral Co-A coupling)
   ATP [cytosol] + CoA [cytosol] + H+ [periplasm] + Hexanoate (n-C6:0) [periplasm] -> AMP [cytosol] + H+ [cytosol] + Hexanoyl-CoA (n-C6:0CoA) [cytosol] + Diphosphate [cytosol]
   Genes: k141_16_15 or k141_52_79

30. Fatty-acid-CoA thioesterase (hexanoate)
   H2O + Hexanoyl-CoA (n-C6:0CoA) -> CoA + H+ + Hexanoate (n-C6:0)  (cytosol)
   Genes: k141_56_48

31. Fatty-acid-CoA ligase (octanoate transport via vectoral Co-A coupling)
   ATP [cytosol] + CoA [cytosol] + H+ [periplasm] + Octanoate (n-C8:0) [periplasm] -> AMP [cytosol] + H+ [cytosol] + Octanoyl-CoA (n-C8:0CoA) [cytosol] + Diphosphate [cytosol]
   Genes: k141_16_15 or k141_52_79

32. Fatty-acid-CoA thioesterase (octanoate)
   H2O + Octanoyl-CoA (n-C8:0CoA) -> CoA + H+ + Octanoate (n-C8:0)  (cytosol)
   Genes: k141_56_48

33. Glucosamine-1-phosphate N-acetyltransferase, EC 2.3.1.157, 2.3.1.4
   Acetyl-CoA + D-Glucosamine 1-phosphate -> N-Acetyl-D-glucosamine 1-phosphate + CoA + H+  (cytosol)
   Genes: k141_19_11

34. UDP-N-acetylglucosamine diphosphorylase, EC 2.7.7.23
   N-Acetyl-D-glucosamine 1-phosphate + H+ + UTP -> Diphosphate + UDP-N-acetyl-D-glucosamine  (cytosol)
   Genes: k141_19_11

35. UDP-N-acetylglucosamine 1-carboxyvinyltransferase, EC 2.5.1.7
   Phosphoenolpyruvate + UDP-N-acetyl-D-glucosamine -> Phosphate + UDP-N-acetyl-3-O-(1-carboxyvinyl)-D-glucosamine  (cytosol)
   Genes: k141_18_24

36. UDP-N-acetylenolpyruvoylglucosamine reductase, EC 1.3.1.98
   H+ + NADPH + UDP-N-acetyl-3-O-(1-carboxyvinyl)-D-glucosamine -> NADP+ + UDP-N-acetylmuramate  (cytosol)
   Genes: k141_56_176

37. UDP-N-acetylmuramoyl-L-alanine synthetase, EC 6.3.2.8
   L-Alanine + ATP + UDP-N-acetylmuramate -> ADP + H+ + Phosphate + UDP-N-acetylmuramoyl-L-alanine  (cytosol)
   Genes: k141_28_34

38. UDP-N-acetylmuramoyl-L-alanyl-D-glutamate synthetase, EC 6.3.2.9
   ATP + D-Glutamate + UDP-N-acetylmuramoyl-L-alanine -> ADP + H+ + Phosphate + UDP-N-acetylmuramoyl-L-alanyl-D-glutamate  (cytosol)
   Genes: k141_28_31

39. UDP-N-acetylmuramoyl-L-alanyl-D-glutamyl-meso-2,6-diaminopimelate synthetase, EC 6.3.2.13
   Meso-2,6-Diaminoheptanedioate + ATP + UDP-N-acetylmuramoyl-L-alanyl-D-glutamate -> ADP + H+ + Phosphate + UDP-N-acetylmuramoyl-L-alanyl-D-gamma-glutamyl-meso-2,6-diaminopimelate  (cytosol)
   Genes: k141_28_29 or k141_28_31 or k141_28_57

40. UTP-glucose-1-phosphate uridylyltransferase (irreversible), EC 2.7.7.64, 2.7.7.9
   D-Glucose 1-phosphate + H+ + UTP -> Diphosphate + UDPglucose  (cytosol)
   Genes: k141_39_12 or k141_50_24

41. Glutamine-fructose-6-phosphate transaminase, EC 2.6.1.16
   D-Fructose 6-phosphate + L-Glutamine -> D-Glucosamine 6-phosphate + L-Glutamate  (cytosol)
   Genes: k141_62_35

42. Phosphoglucosamine mutase, EC 5.4.2.10
   D-Glucosamine 1-phosphate <-> D-Glucosamine 6-phosphate  (cytosol)
   Genes: k141_62_23

43. Glutamate racemase, EC 5.1.1.3
   D-Glutamate <-> L-Glutamate  (cytosol)
   Genes: k141_33_116

44. Mannose-1-phosphate guanylyltransferase (GDP), EC 2.7.7.22
   GDP + H+ + D-Mannose 1-phosphate -> GDP-D-mannose + Phosphate  (cytosol)
   Genes: k141_52_71

45. GDP-mannose mannosyl hydrolase
   GDP-D-mannose + H2O -> GDP + H+ + D-Mannose  (cytosol)

46. Myo-inositol 1-phosphatase, EC 3.1.3.25
   H2O + 1D-myo-Inositol 1-phosphate -> Myo-Inositol + Phosphate  (cytosol)
   Genes: k141_33_14

47. Undecaprenyl-diphosphatase
   H2O + Undecaprenyl diphosphate -> H+ + Phosphate + Undecaprenyl phosphate  (cytosol)
   Genes: k141_24_16

48. Undecaprenyl-diphosphatase (periplasm)
   H2O + Undecaprenyl diphosphate -> H+ + Phosphate + Undecaprenyl phosphate  (extracellular space)
   Genes: k141_24_16

Genes: k141_16_15, k141_66_5, k141_56_203, k141_56_48, k141_52_79, k141_19_11, k141_39_12, k141_50_24, k141_62_35, k141_33_116, k141_52_71, k141_33_14, k141_28_30, k141_62_23, k141_28_29, k141_28_31, k141_28_57, k141_18_24, k141_28_33, k141_28_34, k141_56_176, k141_24_16

Subsystem: Cell Envelope Biosynthesis